Valine, leucine, and isoleucine metabolism in Bacillus cereus BAG1X2 1
Subsystem of AGORA2 Bacillus cereus BAG1X2 1, a genome-scale metabolic model of Bacillus cereus BAG1X2 1, version 2.01. It holds 45 reactions and 61 genes.

1. (S)-2-methylbutanoyl-CoA:enzyme N6-(dihydrolipoyl)lysine S-(2-methylbutanoyl)transferase (2MEBCOADH), EC 2.3.1.168
   2-methylbutanoyl-CoA(4-) + dihydrolipoamide <-> S-(2-Methylbutanoyl)-dihydrolipoamide + CoA  (cytosol)
   Genes: ICI_RS19865
   MetaNetX MNXR80058

2. 3-methylbutanoyl-CoA:enzyme N6-(dihydrolipoyl)lysine (3MEBCOADH), EC 2.3.1.168
   dihydrolipoamide + Isovaleryl-CoA <-> S-(2-Methylbutanoyl)-dihydrolipoamide + CoA  (cytosol)
   Genes: ICI_RS19865
   MetaNetX MNXR80105

3. LPAMMBT2, EC 1.2.4.4
   2-Methyl-1-hydroxybutyl-TPP + lipoamide <-> S-(2-Methylbutanoyl)-dihydrolipoamide + Thiamine diphosphate  (cytosol)
   Genes: ICI_RS19875 and ICI_RS19870
   MetaNetX MNXR80309

4. Branched-chain alpha-keto acid dehydrogenase, E1 component, beta subunit (EC 1.2.4.4) (3MOBDC2)
   3-methyl-2-oxobutanoate + H+ + Thiamine diphosphate -> 2-Methyl-1-hydroxypropyl-TPP + CO2  (cytosol)
   Genes: ICI_RS19870 and ICI_RS19875
   MetaNetX MNXR75110

5. LPAMMPT, EC 1.2.4.4
   2-Methyl-1-hydroxypropyl-TPP + lipoamide <-> S-(2-Methylpropanoyl)-dihydrolipoamide + Thiamine diphosphate  (cytosol)
   Genes: ICI_RS19875 and ICI_RS19870
   MetaNetX MNXR80306

6. 2-methylpropanoyl-coa[c]:enzyme N6-(dihydrolipoyl)lysine (DHLCOALT), EC 2.3.1.168
   dihydrolipoamide + isobutyryl-CoA(4-) <-> S-(2-Methylpropanoyl)-dihydrolipoamide + CoA  (cytosol)
   Genes: ICI_RS19865
   MetaNetX MNXR79575

7. 3 methyl 2 oxopentanoate decarboxylase (3MOPDC2), EC 1.2.4.4
   3-methyl-2-oxopentanoate + H+ + Thiamine diphosphate -> 2-Methyl-1-hydroxybutyl-TPP + CO2  (cytosol)
   Genes: ICI_RS19875 and ICI_RS19870
   MetaNetX MNXR80308

8. 4-methyl-2-oxopentanoate decarboxylase (4MOPDC2), EC 1.2.4.4
   4-methyl-2-oxopentanoate + H+ + Thiamine diphosphate -> 3-Methyl-1-hydroxybutyl-TPP + CO2  (cytosol)
   Genes: ICI_RS19870 and ICI_RS19875
   MetaNetX MNXR75112

9. LPAMMBT, EC 1.2.4.4
   3-Methyl-1-hydroxybutyl-TPP + lipoamide <-> S-(3-Methylbutanoyl)-dihydrolipoamide + Thiamine diphosphate  (cytosol)
   Genes: ICI_RS19870 and ICI_RS19875
   MetaNetX MNXR80307

10. (S)-2-Aceto-2-hydroxybutanoate pyruvate-lyase (carboxylating) (ACHBPL), EC 2.2.1.6
   2-Oxobutanoate + Hydroxy ethyl Thiamin diphosphate <-> (S)-2-Aceto-2-hydroxybutanoate + Thiamine diphosphate  (cytosol)
   Genes: 1053173.3.1244_6.peg or 1053173.3.1245_7.peg or 1053173.3.1640_6.peg or 1053173.3.1641_8.peg
   MetaNetX MNXR79679

11. (S)-2-Aceto-2-hydroxybutanoate isomerase (2AHBUTI), EC 1.1.1.86, 5.4.99.3
   (S)-2-Aceto-2-hydroxybutanoate <-> (R)-3-Hydroxy-3-methyl-2-oxopentanoate  (cytosol)
   Genes: (ICI_RS08150 or WP_016082339.1 or ICI_RS06230) or (ICI_RS06230 or ICI_RS08150 or WP_016082339.1)
   MetaNetX MNXR76597

12. (R)-2,3-Dihydroxy-3-methylpentanoate:NADP+ oxidoreductase (23DHMPO), EC 1.1.1.86
   (R)-2,3-Dihydroxy-3-methylpentanoate + NADP+ <-> (R)-3-Hydroxy-3-methyl-2-oxopentanoate + H+ + NADPH  (cytosol)
   Genes: (WP_016082339.1 or ICI_RS08150 or ICI_RS06230) or (WP_016082339.1 or ICI_RS08150 or ICI_RS06230)
   MetaNetX MNXR83171

13. ketol-acid reductoisomerase (2-Acetolactate) (KARA2), EC 1.1.1.86
   (S)-2-Aceto-2-hydroxybutanoate + H+ + NADPH <-> (R)-2,3-Dihydroxy-3-methylpentanoate + NADP+  (cytosol)
   Genes: 1053173.3.1246.peg

14. Dihydroxy-acid dehydratase (2,3-dihydroxy-3-methylpentanoate) (DHAD2), EC 4.2.1.9
   (R)-2,3-Dihydroxy-3-methylpentanoate -> 3-methyl-2-oxopentanoate + H2O  (cytosol)
   Genes: 1053173.3.1643.peg
   MetaNetX MNXR79704

15. Isoleucine Transaminase (ILETA), EC 2.6.1.42
   2-Oxoglutarate + L-isoleucine <-> 3-methyl-2-oxopentanoate + L-glutamate  (cytosol)
   Genes: 1053173.3.1243_18.peg or 1053173.3.1639_18.peg
   Rhea 24804; KEGG R02199; MetaNetX MNXR96228

16. Leucine Transaminase (LEUTA), EC 2.6.1.42, 2.6.1.6, 2.6.1.67
   2-Oxoglutarate + L-leucine <-> 4-methyl-2-oxopentanoate + L-glutamate  (cytosol)
   Genes: 1053173.3.1243_18.peg or 1053173.3.1639_18.peg
   Rhea 18324; KEGG R01090; MetaNetX MNXR96229

17. Valine Transaminase (VALTA), EC 2.6.1.42, 2.6.1.6
   2-Oxoglutarate + L-valine <-> 3-methyl-2-oxobutanoate + L-glutamate  (cytosol)
   Genes: 1053173.3.1243_18.peg or 1053173.3.1639_18.peg
   KEGG R01214; MetaNetX MNXR96230

18. 3-methyl-2-oxobutanoate synthase (3MOBS), EC 2.3.3.13, 4.1.3.12
   3-Carboxy-3-hydroxy-4-methylpentanoate + CoA + H+ <-> 3-methyl-2-oxobutanoate + Acetyl-CoA + H2O  (cytosol)
   Genes: 1053173.3.1247.peg
   MetaNetX MNXR3135

19. pyruvatethiamin diphosphate acetaldehydetransferase (ACLS_a), EC 2.2.1.6
   H+ + Pyruvate + Thiamine diphosphate -> CO2 + Hydroxy ethyl Thiamin diphosphate  (cytosol)
   Genes: ICI_RS11280 or ((ICI_RS08140 or ICI_RS06220) and (ICI_RS06225 or ICI_RS08145 or WP_000822952.1)) or ICI_RS03760 or (ICI_RS18875 and ICI_RS18880) or WP_016082705.1 or ICI_RS11280
   MetaNetX MNXR73600

20. 2-Acetolactate pyruvate-lyase (carboxylating) (ACLS_b), EC 2.2.1.6
   (S)-2-Acetolactate + Thiamine diphosphate <-> Hydroxy ethyl Thiamin diphosphate + Pyruvate  (cytosol)
   Genes: 1053173.3.1244_6.peg or 1053173.3.1245_7.peg or 1053173.3.1640_6.peg or 1053173.3.1641_8.peg
   MetaNetX MNXR70454

21. acetolactate synthase (ACLS), EC 2.2.1.6
   H+ + 2 Pyruvate -> (S)-2-Acetolactate + CO2  (cytosol)
   Genes: WP_016082705.1
   MetaNetX MNXR68259

22. (S)-2-Acetolactate isomerase (ALACI), EC 5.4.99.3, 1.1.1.86
   (S)-2-Acetolactate <-> 2-Oxo-3-hydroxyisovalerate  (cytosol)
   Genes: 1053173.3.1246.peg
   MetaNetX MNXR74397

23. ketol-acid reductoisomerase (2,3-dihydroxy-3-methylbutanoate) (KARA3), EC 1.1.1.86
   (R)-2,3-Dihydroxy-3-methylbutanoate + NADP+ <-> 2-Oxo-3-hydroxyisovalerate + H+ + NADPH  (cytosol)
   Genes: 1053173.3.1246.peg
   MetaNetX MNXR74267

24. ketol-acid reductoisomerase (2,3-dihydroxy-3-methylbutanoate) (KARA1), EC 1.1.1.86
   (R)-2,3-Dihydroxy-3-methylbutanoate + NADP+ <-> (S)-2-Acetolactate + H+ + NADPH  (cytosol)
   Genes: 1053173.3.1246.peg
   MetaNetX MNXR69294

25. Lipoamide synthase (LPAMS), EC 1.2.4.1
   S-Acetyldihydrolipoamide + Thiamine diphosphate -> Hydroxy ethyl Thiamin diphosphate + lipoamide  (cytosol)
   Genes: ICI_RS18875 and ICI_RS18880
   MetaNetX MNXR79609

26. 3-hydroxyisobutyryl-CoA hydrolase (3HBCOAHL), EC 3.1.2.4
   (S)-3-Hydroxyisobutyryl-CoA + H2O -> 3-hydroxy-2-methylpropanoate + CoA + H+  (cytosol)
   Genes: ICI_RS10700 or ICI_RS10700
   MetaNetX MNXR32754

27. 3 hydroxyisobutyrate dehydrogenase (HIBD), EC 1.1.1.31
   3-hydroxy-2-methylpropanoate + NAD+ -> 2-methyl-3-oxopropanoate + H+ + NADH  (cytosol)
   Genes: (ICI_RS10685 or WP_016080407.1) or ICI_RS24090 or (WP_016080407.1 or ICI_RS10685)
   MetaNetX MNXR2960

28. methylmalonate-semialdehyde dehydrogenase (MMSAD1), EC 1.2.1.27
   2-methyl-3-oxopropanoate + CoA + NAD+ -> CO2 + NADH + Propanoyl-CoA  (cytosol)
   Genes: ICI_RS10690
   MetaNetX MNXR3609

29. (S)-2-methylbutanoyl-CoA:oxygen 2,3-oxidoreductase (ACOAD20), EC 1.3.8.1
   2 2-methylbutanoyl-CoA(4-) + O2 -> 2 2-methylcrotonoyl-CoA(4-) + 2 H2O  (cytosol)
   Genes: ICI_RS14495 or ICI_RS24080 or ICI_RS25675 or ICI_RS25670 or ICI_RS10680
   MetaNetX MNXR79601

30. 3-Methylbutanoyl-CoA:(acceptor) 2,3-oxidoreductase (ACOAD8), EC 1.3.8.4
   FAD + Isovaleryl-CoA <-> 3-methylbut-2-enoyl-CoA(4-) + FADH2  (cytosol)
   Genes: ICI_RS11570
   MetaNetX MNXR81484

31. Methylcrotonyl-CoA carboxylase (MCCCr), EC 6.4.1.4
   3-methylbut-2-enoyl-CoA(4-) + ATP + Bicarbonate <-> trans-3-methylglutaconyl-CoA(5-) + ADP + H+ + phosphate  (cytosol)
   Genes: ICI_RS11575 and ICI_RS11595
   MetaNetX MNXR3438

32. (S)-3-Hydroxy-3-methylglutaryl-CoA hydro-lyase (MGCOAH), EC 4.2.1.18
   Hydroxymethylglutaryl-CoA <-> trans-3-methylglutaconyl-CoA(5-) + H2O  (cytosol)
   Genes: ICI_RS11590 or ICI_RS11590
   MetaNetX MNXR3519

33. acyl-CoA dehydrogenase (Isobutiryl-CoA) (ACOADH2), EC 1.3.8.1
   2 isobutyryl-CoA(4-) + O2 -> 2 2-Methylprop-2-enoyl-CoA + 2 H2O  (cytosol)
   Genes: ICI_RS10680 or ICI_RS25670 or ICI_RS24080 or ICI_RS25675 or ICI_RS14495
   MetaNetX MNXR428

34. (2S)-alpha-Leucine 2,3-aminomutase (ALAM)
   L-leucine <-> (3R)-beta-Leucine  (cytosol)
   Genes: WP_016081718.1 or ICI_RS23360 or WP_016079906.1

35. dihydroxy-acid dehydratase (2,3-dihydroxy-3-methylbutanoate) (DHAD1), EC 4.2.1.9
   (R)-2,3-Dihydroxy-3-methylbutanoate -> 3-methyl-2-oxobutanoate + H2O  (cytosol)
   Genes: 1053173.3.1643.peg
   MetaNetX MNXR68691

36. (2R,3S)-3-methylmalate:NAD+ oxidoreductase (IPMD2)
   D-erythro-3-Methylmalate + NAD+ -> 2-Oxobutanoate + CO2 + NADH  (cytosol)
   Genes: 1053173.3.1248.peg

37. 3-isopropylmalate dehydrogenase (EC 1.1.1.85) (IPMDr)
   3-Carboxy-2-hydroxy-4-methylpentanoate + NAD+ <-> 3-Carboxy-4-methyl-2-oxopentanoate + H+ + NADH  (cytosol)
   Genes: 1053173.3.1248.peg
   MetaNetX MNXR3132

38. 2-Oxo-4-methyl-3-carboxypentanoate decarboxylation (OMCDC), EC 1.1.1.85
   3-Carboxy-4-methyl-2-oxopentanoate + H+ -> 4-methyl-2-oxopentanoate + CO2  (cytosol)
   MetaNetX MNXR3962

39. 3-isopropylmalate dehydratase (IPPMIa), EC 4.2.1.33
   3-Carboxy-2-hydroxy-4-methylpentanoate <-> 2-Isopropylmaleate + H2O  (cytosol)
   Genes: 1053173.3.1249_15.peg or 1053173.3.1250_16.peg
   MetaNetX MNXR3134

40. 2-isopropylmalate hydratase (IPPMIb), EC 4.2.1.33
   2-Isopropylmaleate + H2O <-> 3-Carboxy-3-hydroxy-4-methylpentanoate  (cytosol)
   Genes: 1053173.3.1249_15.peg or 1053173.3.1250_16.peg
   MetaNetX MNXR3133

41. L-leucine:NAD+ oxidoreductase(deaminating) irreversible (LLEUD)
   H2O + L-leucine + NAD+ -> 4-methyl-2-oxopentanoate + H+ + NADH + Ammonium  (cytosol)
   Genes: ICI_RS19890 or WP_000171355.1

42. ile-L[c]:nad[c]+ oxidoreductase(deaminating) irreversible (L_ILE3MRi)
   H2O + L-isoleucine + NAD+ -> 3-methyl-2-oxopentanoate + H+ + NADH + Ammonium  (cytosol)
   Genes: ICI_RS19890 or WP_000171355.1

43. 2-Methylacetyl-CoA thiolase (MACCOAT), EC 2.3.1.16
   2-methylacetoacetyl-CoA(4-) + CoA -> Acetyl-CoA + Propanoyl-CoA  (cytosol)
   Genes: ICI_RS25685 or (ICI_RS24085 or ICI_RS19165 or ICI_RS17070)
   MetaNetX MNXR342

44. (2R,3S)-2-methylmalyl-CoA hydro-lyase (2-methylfumaryl-CoA-forming) (MMCOAHL)
   L-erythro-3-Methylmalyl-CoA <-> H2O + H+ + Mesaconyl-CoA  (cytosol)
   Genes: WP_000914181.1 or WP_000776360.1 or WP_016080145.1 or WP_016081724.1 or WP_029441717.1 or WP_016081564.1 or WP_016080227.1 or ICI_RS29360 or WP_016079825.1 or ICI_RS21615

45. methylmalonate-semialdehyde dehydrogenase (malonic semialdehyde) (MMSAD3), EC 1.2.1.27
   CoA + 3-oxopropanoate + NAD+ -> Acetyl-CoA + CO2 + NADH  (cytosol)
   Genes: ICI_RS10690
   MetaNetX MNXR3607

Genes: WP_016082339.1, ICI_RS08150, ICI_RS06230, ICI_RS19865, ICI_RS10700, ICI_RS19870, ICI_RS19875, 1053173.3.1247.peg, 1053173.3.1244_6.peg, 1053173.3.1245_7.peg, 1053173.3.1640_6.peg, 1053173.3.1641_8.peg, WP_016082705.1, ICI_RS11280, ICI_RS08140, ICI_RS06220, ICI_RS06225, ICI_RS08145, WP_000822952.1, ICI_RS03760, ICI_RS18875, ICI_RS18880, ICI_RS14495, ICI_RS24080, ICI_RS25675, ICI_RS25670, ICI_RS10680, ICI_RS11570, 1053173.3.1246.peg, WP_016081718.1, ICI_RS23360, WP_016079906.1, 1053173.3.1643.peg, ICI_RS10685, WP_016080407.1, ICI_RS24090, 1053173.3.1243_18.peg, 1053173.3.1639_18.peg, 1053173.3.1248.peg, 1053173.3.1249_15.peg, 1053173.3.1250_16.peg, ICI_RS19890, WP_000171355.1, ICI_RS25685, ICI_RS24085, ICI_RS19165, ICI_RS17070, ICI_RS11575, ICI_RS11595, ICI_RS11590, WP_000914181.1, WP_000776360.1, WP_016080145.1, WP_016081724.1, WP_029441717.1, WP_016081564.1, WP_016080227.1, ICI_RS29360, WP_016079825.1, ICI_RS21615, ICI_RS10690